filtered-Reactions.tbl (DriesClose/Validation-PaRMMoSaHN): inulin degradation
Organism: an organism or community that the file does not name
6 reactions and 3 genes.

1. Raffinose fructohydrolase, EC 3.2.1.26
   H2O + Melitose -> D-Fructose + Melibiose  (cytosol)
   Genes: BCPNCO_02360 or BCPNCO_09155 or BCPNCO_09160

2. Stachyose fructohydrolase, EC 3.2.1.26
   H2O + Stachyose -> D-Fructose + Manninotriose  (cytosol)
   Genes: BCPNCO_02360 or BCPNCO_09155 or BCPNCO_09160

3. Sucrose 6-phosphate fructohydrolase, EC 3.2.1.26
   H2O + 6-Phosphosucrose -> D-glucose-6-phosphate + D-Fructose  (cytosol)
   Genes: BCPNCO_02360 or BCPNCO_09155 or BCPNCO_09160

4. sucrose alpha-glucohydrolase, EC 3.2.1.26, 3.2.1.48
   H2O + Sucrose -> ALPHA-D-GLUCOSE + FRUCTOSE  (cytosol)
   Genes: BCPNCO_02360 or BCPNCO_09155 or BCPNCO_09160

5. R06102, EC 3.2.1.26
   H2O + 6-Phosphosucrose -> FRUCTOSE + 6-O-phosphonato-alpha-D-glucopyranose  (cytosol)
   Genes: BCPNCO_02360 or BCPNCO_09155 or BCPNCO_09160

6. sucrose alpha-glucohydrolase, EC 3.2.1.26
   H2O + Sucrose -> D-Fructose + ALPHA-D-GLUCOSE  (cytosol)
   Genes: BCPNCO_02360 or BCPNCO_09155 or BCPNCO_09160